KBase model GCF_001042675.1: Inorganic Ion Transport and Metabolism
Organism: Parascardovia denticolens DSM 10105 = JCM 12538
5 reactions and 9 genes.
The model file names no subsystems; reactions are grouped by the subsystem or pathway that their identifiers have in BiGG, VMH, KEGG or MetaCyc, so a group may be only a fragment of its pathway.

1. Cadmium-translocating P-type ATPase, EC 3.6.3.3, 3.6.3.46, 3.A.3.-.-
   H2O [cytosol] + ATP [cytosol] + Cd2+ [cytosol] => ADP [cytosol] + Phosphate [cytosol] + H+ [cytosol] + Cd2+ [extracellular space]
   Genes: PSDT_RS07100 and PSDT_RS02550 and PSDT_RS04575

2. phosphate-transporting ATPase, EC 3.6.3.27, 3.A.1.7.-, 7.3.2.1
   H2O [cytosol] + ATP [cytosol] + Phosphate [extracellular space] <=> ADP [cytosol] + 2 Phosphate [cytosol] + H+ [cytosol]
   Genes: PSDT_RS01765 and PSDT_RS01760 and PSDT_RS01755

3. zinc transport via ABC system, EC 3.A.1.15.-, 7.2.2.s
   H2O [cytosol] + ATP [cytosol] + Zn2+ [extracellular space] => ADP [cytosol] + Phosphate [cytosol] + Zn2+ [cytosol] + H+ [cytosol]
   Genes: PSDT_RS04775 and PSDT_RS04770 and PSDT_RS04780

4. ATP phosphohydrolase (ferric-ion-transporting), EC 3.6.3.30, 7.2.2.e
   H2O [cytosol] + ATP [cytosol] + fe3 [extracellular space] => ADP [cytosol] + Phosphate [cytosol] + H+ [cytosol] + fe3 [cytosol]

5. Mercury (Hg+2) ABC transporter
   H2O [cytosol] + ATP [cytosol] + Hg2+ [cytosol] => ADP [cytosol] + Phosphate [cytosol] + H+ [cytosol] + Hg2+ [extracellular space]
   Genes: PSDT_RS07100 and PSDT_RS02550 and PSDT_RS04575

Genes: PSDT_RS07100, PSDT_RS02550, PSDT_RS04575, PSDT_RS01765, PSDT_RS01760, PSDT_RS01755, PSDT_RS04775, PSDT_RS04770, PSDT_RS04780